Path2Models BMID000000142214: Lysine biosynthesis
Organism: Vibrio cholerae serotype O1 (strain ATCC 39541 / Ogawa 395 / O395)
16 reactions and 32 genes.
The model assigns no subsystems; reactions are grouped by the KEGG pathway of their KEGG reaction, so a group may be only a fragment of its pathway. Arrows are two-way because the pipeline did not curate directions.

- ATP + L-aspartate(1-) <-> 4-phosphonato-L-aspartic acid(2-) + ADP in the intracellular. ATP:L-aspartate 4-phosphotransferase (EC 2.7.2.4), encoded by VC395_0435 or VC395_0564 or VC395_2479 or VC395_2797 or VC395_A0846 or MetaCyc_GI4W_191_MONOMER or MetaCyc_GI4W_2011_MONOMER or MetaCyc_GI4W_2317_MONOMER or MetaCyc_GI4W_2804_MONOMER or MetaCyc_GI4W_3277_MONOMER. KEGG R00480.
- H(+) + 4-phosphonato-L-aspartic acid(2-) + NADPH <-> L-aspartate 4-semialdehyde + NADP(+) + phosphate in the intracellular. L-Aspartate-4-semialdehyde:NADP+ oxidoreductase (phosphorylating) (EC 1.2.1.11), encoded by VC395_2151 or VC395_2221 or MetaCyc_GI4W_1706_MONOMER or MetaCyc_GI4W_1774_MONOMER. KEGG R02291.
- H(+) + NADH(2-) + L-aspartate 4-semialdehyde <-> L-homoserine zwitterion + NAD(+) in the intracellular. L-Homoserine:NAD+ oxidoreductase (EC 1.1.1.3), encoded by VC395_2479 or VC395_2797. KEGG R01773.
- H(+) + L-aspartate 4-semialdehyde + NADPH <-> L-homoserine zwitterion + NADP(+) in the intracellular. L-homoserine:NADP+ oxidoreductase (EC 1.1.1.3), encoded by VC395_2479 or VC395_2797 or MetaCyc_GI4W_2011_MONOMER. KEGG R01775.
- H(+) + NADPH + (S)-2,3-dihydrodipicolinate <-> (S)-2,3,4,5-tetrahydrodipicolinate(2-) + NADP(+) in the intracellular. 2,3,4,5-Tetrahydrodipicolinate:NADP+ oxidoreductase (EC 1.3.1.26), encoded by VC395_2506 or MetaCyc_GI4W_2038_MONOMER. KEGG R04199.
- H(+) + NADH(2-) + (S)-2,3-dihydrodipicolinate <-> (S)-2,3,4,5-tetrahydrodipicolinate(2-) + NAD(+) in the intracellular. 2,3,4,5-Tetrahydrodipicolinate:NAD+ oxidoreductase (EC 1.3.1.26), encoded by VC395_2506. KEGG R04198.
- H2O + (S)-2,3,4,5-tetrahydrodipicolinate(2-) + succinyl-CoA(5-) <-> CoA + L-2-succinylamino-6-oxoheptanedioate(3-) in the intracellular. Succinyl-CoA:2,3,4,5-tetrahydropyridine-2,6-dicarboxylate N-succinyltransferase (EC 2.3.1.117), encoded by VC395_2444. KEGG R04365.
- L-2-succinylamino-6-oxoheptanedioate(3-) + L-glutamate <-> N-(3-carboxylatopropionyl)-LL-2,6-diaminopimelate(2-) + 2-oxoglutarate in the intracellular. N-Succinyl-L-2,6-diaminoheptanedioate:2-oxoglutarate amino-transferase (EC 2.6.1.17), encoded by VC395_2731 or MetaCyc_GI4W_2255_MONOMER. KEGG R04475.
- succinate(2-) + (2S,6S)-2,6-diaminopimelic acid dizwitterion <-> N-(3-carboxylatopropionyl)-LL-2,6-diaminopimelate(2-) + H2O in the intracellular. N-Succinyl-LL-2,6-diaminoheptanedioate amidohydrolase (EC 3.5.1.18), encoded by VC395_2266 or MetaCyc_GI4W_1817_MONOMER. KEGG R02734.
- H(+) + H2O + (S)-2,3,4,5-tetrahydrodipicolinate(2-) <-> (S)-2-amino-6-oxopimelate in the intracellular. R04336 (EC 3.5.99.-), no gene assigned. KEGG R04336.
- pyruvate + L-aspartate 4-semialdehyde <-> H(+) + H2O + (4S)-4-hydroxy-2,3,4,5-tetrahydro-(2S)-dipicolinate in the intracellular. L-aspartate-4-semialdehyde hydro-lyase [adding pyruvate and cyclizing; (2S,4S)-4-hydroxy-2,3,4,5-tetrahydrodipicolinate-forming] (EC 4.3.3.-, 4.3.3.7), encoded by VC395_2271 or MetaCyc_GI4W_1821_MONOMER. KEGG R10147.
- H(+) + UDP-N-acetylmuramoyl-L-alanyl-D-glutamyl-6-carboxy-L-lysyl-D-alanyl-D-alanine + ADP + phosphate <-> UDP-N-acetylmuramoyl-L-alanyl-D-gamma-glutamyl-meso-2,6-diaminoheptanedioate(4-) + ATP + D-alanyl-D-alanine in the intracellular. UDP-N-acetylmuramoyl-L-alanyl-D-glutamyl-meso-2,6-diaminoheptanedioate:D-alanyl-D-alanine ligase(ADP-forming) (EC 6.3.2.10, 6.3.2.15), encoded by VC395_2520 or MetaCyc_GI4W_2051_MONOMER. KEGG R04617.
- H(+) + UDP-N-acetylmuramoyl-L-alanyl-D-gamma-glutamyl-meso-2,6-diaminoheptanedioate(4-) + ADP + phosphate <-> ATP + meso-2,6-diaminopimelic acid dizwitterion + UDP-N-acetylmuramoyl-L-alanyl-D-glutamate(4-) in the intracellular. UDP-N-acetylmuramoyl-L-alanyl-D-glutamate:(L)-meso-2,6-diaminoheptanedioate gamma-ligase (ADP-forming) (EC 6.3.2.13), encoded by VC395_2521 or MetaCyc_GI4W_2052_MONOMER. KEGG R02788.
- (2S,6S)-2,6-diaminopimelic acid dizwitterion <-> meso-2,6-diaminopimelic acid dizwitterion in the intracellular. LL-2,6-Diaminoheptanedioate 2-epimerase (EC 5.1.1.7), encoded by VC395_0054 or MetaCyc_GI4W_2437_MONOMER. KEGG R02735.
- H(+) + meso-2,6-diaminopimelic acid dizwitterion <-> CO(2) + L-lysinium(1+) in the intracellular. meso-2,6-diaminoheptanedioate carboxy-lyase (L-lysine-forming) (EC 4.1.1.20), encoded by VC395_0055 or MetaCyc_GI4W_2438_MONOMER. KEGG R00451.
- H2O + but-1-ene-1,2,4-tricarboxylate <-> (2R)-homocitrate in the intracellular. 2-Hydroxybutane-1,2,4-tricarboxylate hydro-lyase (EC 4.2.1.114, 4.2.1.36, 4.2.1.79), encoded by VC395_1457. KEGG R03444.